Prevotella_stercorea_DSM_18206 (opencobra/cobratoolbox): Lysine metabolism
Organism: Leyella stercorea DSM 18206
5 reactions and 3 genes.

- LL-2,6-Diaminoheptanedioate + 2-Oxoglutarate <-> L-glutamate(1-) + H2O + H+ + 2,3,4,5-Tetrahydrodipicolinate in the cytosol. L,L-diaminopimelate aminotransferase, encoded by g.23116.CDS.1603.
- 2,3-Dihydrodipicolinate + H+ + NADPH <-> NADP+ + 2,3,4,5-Tetrahydrodipicolinate in the cytosol. Dihydrodipicolinate reductase (NADPH), reversible, no gene assigned.
- LL-2,6-Diaminoheptanedioate <-> meso-2,6-Diaminoheptanedioate in the cytosol. diaminopimelate epimerase (EC 5.1.1.7), encoded by g.23116.CDS.1531.
- meso-2,6-Diaminoheptanedioate + H+ -> CO2 + L-lysinium(1+) in the cytosol. diaminopimelate decarboxylase (EC 4.1.1.20), encoded by g.23116.CDS.1348.
- L-2-Amino-6-oxopimelate -> H2O + H+ + 2,3,4,5-Tetrahydrodipicolinate in the cytosol. L-2-Amino-6-oxopimelate conversion to 2,3,4,5-Tetrahydrodipicolinate (spontaneous), no gene assigned.